One subsystem of L_paracasei (cdanielmachado/carveme_paper), a genome-scale metabolic model of an organism or community that the file does not name: 22 reactions and 37 genes.
The model file names no subsystems; reactions are grouped by the subsystem or pathway that their identifiers have in BiGG, VMH, KEGG or MetaCyc, so a group may be only a fragment of its pathway.

- Ethanol + NADP+ <=> Acetaldehyde + H+ + NADPH in the cytosol. Alcohol dehydrogenase (ethanol, NADP) (EC 1.1.1.1, 1.1.1.184, 1.1.1.2), encoded by ATCCSD5275_01998.
- D-Glycerate 2-phosphate <=> H2O + Phosphoenolpyruvate in the cytosol. Enolase (EC 4.2.1.11), encoded by ATCCSD5275_00018 or ATCCSD5275_00990.
- ADP + H+ + Phosphoenolpyruvate => ATP + Pyruvate in the cytosol. Pyruvate kinase (EC 2.7.1.40), encoded by ATCCSD5275_00413.
- L-Lactate + NAD+ <=> H+ + NADH + Pyruvate in the cytosol. L-lactate dehydrogenase (EC 1.1.1.27), encoded by ATCCSD5275_01168 or ATCCSD5275_02457.
- CoA + NAD+ + Pyruvate => Acetyl-CoA + CO2 + NADH in the cytosol. Pyruvate dehydrogenase (EC 2.3.1.12), encoded by (ATCCSD5275_01158 and ATCCSD5275_01159 and ATCCSD5275_01160) or (ATCCSD5275_01157 and ATCCSD5275_01158 and ATCCSD5275_01159 and ATCCSD5275_01160).
- NAD+ + Dihydrolipolprotein => H+ + NADH + Lipoylprotein in the cytosol. Glycine-cleavage complex (EC 1.8.1.4), encoded by ATCCSD5275_01160.
- D-Glycerate 2-phosphate <=> 3-Phospho-D-glycerate in the cytosol. Phosphoglycerate mutase (EC 5.4.2.12), encoded by ATCCSD5275_01145 or ATCCSD5275_01613 or ATCCSD5275_01958 or ATCCSD5275_02327 or ATCCSD5275_02382.
- 3-Phospho-D-glycerate + ATP <=> 3-Phospho-D-glyceroyl phosphate + ADP in the cytosol. Phosphoglycerate kinase (EC 2.7.2.3), encoded by ATCCSD5275_00988.
- Glyceraldehyde 3-phosphate + NAD+ + Phosphate <=> 3-Phospho-D-glyceroyl phosphate + H+ + NADH in the cytosol. Glyceraldehyde-3-phosphate dehydrogenase (EC 1.2.1.59), encoded by ATCCSD5275_00987.
- D-Fructose 6-phosphate <=> Dihydroxyacetone + Glyceraldehyde 3-phosphate in the cytosol. Fructose 6-phosphate aldolase (EC 4.1.2), encoded by ATCCSD5275_02822.
- D-Fructose 1,6-bisphosphate <=> Dihydroxyacetone phosphate + Glyceraldehyde 3-phosphate in the cytosol. Fructose-bisphosphate aldolase (EC 4.1.2.13), encoded by ATCCSD5275_01356 or ATCCSD5275_02119 or ATCCSD5275_02184 or ATCCSD5275_02640 or ATCCSD5275_02881.
- Dihydroxyacetone phosphate <=> Glyceraldehyde 3-phosphate in the cytosol. Triose-phosphate isomerase (EC 5.3.1.1), encoded by ATCCSD5275_00989 or ATCCSD5275_02639.
- D-Fructose 1,6-bisphosphate + H2O => D-Fructose 6-phosphate + Phosphate in the cytosol. Fructose-bisphosphatase (EC 3.1.3.11), encoded by ATCCSD5275_00858.
- ATP + D-Fructose 6-phosphate => ADP + D-Fructose 1,6-bisphosphate + H+ in the cytosol. Phosphofructokinase (EC 2.7.1.11), encoded by ATCCSD5275_00412.
- D-Glucose 6-phosphate <=> D-Fructose 6-phosphate in the cytosol. Glucose-6-phosphate isomerase (EC 5.3.1.9), encoded by ATCCSD5275_00626.
- D-Glucose 6-phosphate + H2O => D-Glucose + Phosphate in the cytosol. Glucose-6-phosphate phosphatase (EC 3.1.3.9), encoded by ATCCSD5275_01727 or ATCCSD5275_01797.
- ATP + D-Glucose => ADP + D-Glucose 6-phosphate + H+ in the cytosol. Hexokinase (D-glucose:ATP) (EC 2.7.1.2), encoded by ATCCSD5275_01448.
- Glycogen => Branching glycogen in the cytosol. 1,4-alpha-glucan branching enzyme (glycogen -> bglycogen) (EC 2.4.1.18), encoded by ATCCSD5275_00853.
- Branching glycogen + Phosphate => D-Glucose 1-phosphate in the cytosol. Glycogen phosphorylase (EC 2.4.1.1), encoded by ATCCSD5275_00849.
- ATP + D-Glucose 1-phosphate + H+ => ADPglucose + Diphosphate in the cytosol. Glucose-1-phosphate adenylyltransferase (EC 2.7.7.27), encoded by ATCCSD5275_00851 or ATCCSD5275_00852 or ATCCSD5275_01136.
- ADPglucose => ADP + Glycogen + H+ in the cytosol. Glycogen synthase (ADPGlc) (EC 2.4.1.21), encoded by ATCCSD5275_00850.
- Glycogen + Phosphate => D-Glucose 1-phosphate in the cytosol. Glycogen phosphorylase, encoded by ATCCSD5275_00849 or ATCCSD5275_00853.

Genes: ATCCSD5275_01998, ATCCSD5275_00018, ATCCSD5275_00990, ATCCSD5275_02822, ATCCSD5275_01356, ATCCSD5275_02119, ATCCSD5275_02184, ATCCSD5275_02640, ATCCSD5275_02881, ATCCSD5275_00858, ATCCSD5275_01727, ATCCSD5275_01797, ATCCSD5275_00987, ATCCSD5275_01160, ATCCSD5275_00853, ATCCSD5275_00849, ATCCSD5275_00850, ATCCSD5275_00851, ATCCSD5275_00852, ATCCSD5275_01136, ATCCSD5275_01448, ATCCSD5275_01168, ATCCSD5275_02457, ATCCSD5275_01158, ATCCSD5275_01159, ATCCSD5275_01157, ATCCSD5275_00412, ATCCSD5275_00626, ATCCSD5275_00988, ATCCSD5275_01145, ATCCSD5275_01613, ATCCSD5275_01958, ATCCSD5275_02327, ATCCSD5275_02382, ATCCSD5275_00413, ATCCSD5275_00989, ATCCSD5275_02639

Subsystem: Glycolysis / Gluconeogenesis